One subsystem of NP_bin_42_pep (JianfengLiu1/Biohydrogen_GEMs_iMeta), a genome-scale metabolic model of an organism or community that the file does not name: 98 reactions and 50 genes.
The model file names no subsystems; reactions are grouped by the subsystem or pathway that their identifiers have in BiGG, VMH, KEGG or MetaCyc, so a group may be only a fragment of its pathway.

1. L arabinitol transport via passive diffusion
   L Arabinitol [extracellular space] ⇌ L Arabinitol [cytosol]

2. Acetate reversible transport via proton symport
   Acetate [cytosol] + H+ [extracellular space] → Acetate [extracellular space] + H+ [cytosol]

3. Dipeptide transport via ABC system ala-gln
   Ala-Gln [extracellular space] + ATP [cytosol] + H2O [cytosol] → ADP [cytosol] + Ala-Gln [cytosol] + H+ [cytosol] + Phosphate [cytosol]

4. Dipeptide transport via ABC system ala-his
   Ala-His [extracellular space] + ATP [cytosol] + H2O [cytosol] → ADP [cytosol] + Ala-His [cytosol] + H+ [cytosol] + Phosphate [cytosol]

5. Dipeptide transport via ABC system ala-leu
   Ala-Leu [extracellular space] + ATP [cytosol] + H2O [cytosol] → ADP [cytosol] + Ala-Leu [cytosol] + H+ [cytosol] + Phosphate [cytosol]

6. Dipeptide transport via ABC system ala-thr
   Ala-L-Thr-L [extracellular space] + ATP [cytosol] + H2O [cytosol] → ADP [cytosol] + Ala-L-Thr-L [cytosol] + H+ [cytosol] + Phosphate [cytosol]

7. L-alanine transport via ABC system
   L-Alanine [extracellular space] + ATP [cytosol] + H2O [cytosol] → ADP [cytosol] + L-Alanine [cytosol] + H+ [cytosol] + Phosphate [cytosol]
   Genes: NP_bin_42_GM000547 or NP_bin_42_GM000861 or NP_bin_42_GM000862 or (NP_bin_42_GM002237 and NP_bin_42_GM002238 and NP_bin_42_GM002239 and NP_bin_42_GM002240 and NP_bin_42_GM002241)

8. ARBT6Pt
   Arbutin 6-phosphate [extracellular space] ⇌ Arbutin 6-phosphate [cytosol]

9. L-aspartate transport via ABC system, EC 3.6.3.21
   L-Aspartate [extracellular space] + ATP [cytosol] + H2O [cytosol] → ADP [cytosol] + L-Aspartate [cytosol] + H+ [cytosol] + Phosphate [cytosol]
   Genes: NP_bin_42_GM000547 or NP_bin_42_GM000861 or NP_bin_42_GM000862

10. Calcium efflux  via ABC system, EC 3.6.3.8
   ATP [cytosol] + Calcium [cytosol] + H2O [cytosol] → ADP [cytosol] + Calcium [extracellular space] + H+ [cytosol] + Phosphate [cytosol]
   Genes: NP_bin_42_GM002035

11. Cadmium transport out via ABC system, EC 3.6.3.3, 3.6.3.46
   ATP [cytosol] + Cadmium [cytosol] + H2O [cytosol] → ADP [cytosol] + Cadmium [extracellular space] + H+ [cytosol] + Phosphate [cytosol]
   Genes: NP_bin_42_GM002285

12. Methanethiol diffusion
   Methanethiol [extracellular space] ⇌ Methanethiol [cytosol]

13. Choline sulfate transport in via ABC system
   ATP [cytosol] + Choline sulfate [extracellular space] + H2O [cytosol] → ADP [cytosol] + Choline sulfate [cytosol] + H+ [cytosol] + Phosphate [cytosol]
   Genes: NP_bin_42_GM002328

14. COAt
   CoA [extracellular space] ⇌ CoA [cytosol]

15. L-cysteine transport via ABC system, EC 3.6.3.21
   ATP [cytosol] + L-Cysteine [extracellular space] + H2O [cytosol] → ADP [cytosol] + L-Cysteine [cytosol] + H+ [cytosol] + Phosphate [cytosol]
   Genes: NP_bin_42_GM000547 or NP_bin_42_GM000861 or NP_bin_42_GM000862

16. Cytidine transport in via proton symport
   Cytidine [extracellular space] + H+ [extracellular space] → Cytidine [cytosol] + H+ [cytosol]

17. Major Facilitator(MFS) TCDB:2.A.1.14.6
   Chloride [extracellular space] ⇌ Chloride [cytosol]

18. Copper transport via ABC system, EC 3.6.3.4
   ATP [cytosol] + Copper [extracellular space] + H2O [cytosol] → ADP [cytosol] + Copper [cytosol] + H+ [cytosol] + Phosphate [cytosol]
   Genes: NP_bin_42_GM000161

19. Dextrin transport in via proton symport
   Dextrin [extracellular space] + H+ [extracellular space] → Dextrin [cytosol] + H+ [cytosol]

20. Dipeptide transport via ABC system  ala asp
   Ala L asp L [extracellular space] + ATP [cytosol] + H2O [cytosol] → ADP [cytosol] + Ala L asp L [cytosol] + H+ [cytosol] + Phosphate [cytosol]
   Genes: NP_bin_42_GM002410 and NP_bin_42_GM002411 and NP_bin_42_GM002412 and NP_bin_42_GM002414

21. Dipeptide transport via ABC system  gly glu
   ATP [cytosol] + Gly glu L [extracellular space] + H2O [cytosol] → ADP [cytosol] + Gly glu L [cytosol] + H+ [cytosol] + Phosphate [cytosol]
   Genes: NP_bin_42_GM002410 and NP_bin_42_GM002411 and NP_bin_42_GM002412 and NP_bin_42_GM002414

22. Dipeptide transport via ABC system  met ala
   ATP [cytosol] + H2O [cytosol] + Met L ala L C8H16N2O3S [extracellular space] → ADP [cytosol] + H+ [cytosol] + Met L ala L C8H16N2O3S [cytosol] + Phosphate [cytosol]
   Genes: NP_bin_42_GM002410 and NP_bin_42_GM002411 and NP_bin_42_GM002412 and NP_bin_42_GM002414

23. Dipeptide transport via ABC system  gly asp
   ATP [cytosol] + Gly asp L [extracellular space] + H2O [cytosol] → ADP [cytosol] + Gly asp L [cytosol] + H+ [cytosol] + Phosphate [cytosol]
   Genes: NP_bin_42_GM002410 and NP_bin_42_GM002411 and NP_bin_42_GM002412 and NP_bin_42_GM002414

24. Dipeptide transport via ABC system  gly pro L
   ATP [cytosol] + Gly pro L C7H12N2O3 [extracellular space] + H2O [cytosol] → ADP [cytosol] + Gly pro L C7H12N2O3 [cytosol] + H+ [cytosol] + Phosphate [cytosol]
   Genes: NP_bin_42_GM002410 and NP_bin_42_GM002411 and NP_bin_42_GM002412 and NP_bin_42_GM002414

25. Dipeptide transport via ABC system  cgly
   ATP [cytosol] + Cys Gly [extracellular space] + H2O [cytosol] → ADP [cytosol] + Cys Gly [cytosol] + H+ [cytosol] + Phosphate [cytosol]
   Genes: NP_bin_42_GM002410 and NP_bin_42_GM002411 and NP_bin_42_GM002412 and NP_bin_42_GM002414

26. Dipeptide transport via ABC system  ala glu
   Ala L glu L [extracellular space] + ATP [cytosol] + H2O [cytosol] → ADP [cytosol] + Ala L glu L [cytosol] + H+ [cytosol] + Phosphate [cytosol]
   Genes: NP_bin_42_GM002410 and NP_bin_42_GM002411 and NP_bin_42_GM002412 and NP_bin_42_GM002414

27. Dipeptide transport via ABC system  gly asn
   ATP [cytosol] + Gly asn L [extracellular space] + H2O [cytosol] → ADP [cytosol] + Gly asn L [cytosol] + H+ [cytosol] + Phosphate [cytosol]
   Genes: NP_bin_42_GM002410 and NP_bin_42_GM002411 and NP_bin_42_GM002412 and NP_bin_42_GM002414

28. Iron (III) transport via ABC system, EC 3.6.3.30
   ATP [cytosol] + Iron (Fe3+) [extracellular space] + H2O [cytosol] → ADP [cytosol] + Iron (Fe3+) [cytosol] + H+ [cytosol] + Phosphate [cytosol]
   Genes: NP_bin_42_GM000755

29. FEexchange
   Iron (Fe3+) [extracellular space] ⇌ Iron (Fe3+) [cytosol]

30. Galactomannan transport via ABC system
   ATP [cytosol] + Galactomannan(n=4 repeat units mannose, alpha-1,4 man) [extracellular space] + H2O [cytosol] → ADP [cytosol] + Galactomannan(n=4 repeat units mannose, alpha-1,4 man) [cytosol] + H+ [cytosol] + Phosphate [cytosol]
   Genes: NP_bin_42_GM002412 and NP_bin_42_GM002413

31. Galactomannan transport via ABC system
   ATP [cytosol] + Galactomannan(n=6 repeat units mannose, alpha-1,4 man) [extracellular space] + H2O [cytosol] → ADP [cytosol] + Galactomannan(n=6 repeat units mannose, alpha-1,4 man) [cytosol] + H+ [cytosol] + Phosphate [cytosol]
   Genes: NP_bin_42_GM002412 and NP_bin_42_GM002413

32. Galactitol transport via PEP:Pyr PTS
   Galactitol [extracellular space] + Phosphoenolpyruvate [cytosol] → Galactitol 1-phosphate [cytosol] + Pyruvate [cytosol]

33. D-Galacturonate transport (transport mechanism unknown - evidence from biolog data)
   D-Galacturonate [extracellular space] ⇌ D-Galacturonate [cytosol]

34. D galactose transport in via proton symport
   D-Galactose [extracellular space] + H+ [extracellular space] → D-Galactose [cytosol] + H+ [cytosol]
   Genes: NP_bin_42_GM000552

35. Glucomannan transport via ABC system
   ATP [cytosol] + Glucomannan (n=4 repeat units, glc beta-1,4 man) [extracellular space] + H2O [cytosol] → ADP [cytosol] + Glucomannan (n=4 repeat units, glc beta-1,4 man) [cytosol] + H+ [cytosol] + Phosphate [cytosol]
   Genes: NP_bin_42_GM002412 and NP_bin_42_GM002413

36. Glucomannan transport via ABC system
   ATP [cytosol] + Glucomannan (n=6 repeat units, glc beta-1,4 man) [extracellular space] + H2O [cytosol] → ADP [cytosol] + Glucomannan (n=6 repeat units, glc beta-1,4 man) [cytosol] + H+ [cytosol] + Phosphate [cytosol]
   Genes: NP_bin_42_GM002412 and NP_bin_42_GM002413

37. L-glutamine transport via ABC system, EC 3.6.3.21
   ATP [cytosol] + L-Glutamine [extracellular space] + H2O [cytosol] → ADP [cytosol] + L-Glutamine [cytosol] + H+ [cytosol] + Phosphate [cytosol]
   Genes: NP_bin_42_GM000547 or NP_bin_42_GM000548 or NP_bin_42_GM000861 or NP_bin_42_GM000862

38. Glucan transport via ATP transporter
   ATP [cytosol] + Beta-1,3/1,4-glucan (Barley, n=6, Glc beta1->3,4 Glc) [extracellular space] + H2O [cytosol] → ADP [cytosol] + Beta-1,3/1,4-glucan (Barley, n=6, Glc beta1->3,4 Glc) [cytosol] + H+ [cytosol] + Phosphate [cytosol]

39. Glucan transport via ATP transporter
   ATP [cytosol] + Beta-1,3/1,4-glucan (Barley, n=4, Glc beta1->3,4 Glc) [extracellular space] + H2O [cytosol] → ADP [cytosol] + Beta-1,3/1,4-glucan (Barley, n=4, Glc beta1->3,4 Glc) [cytosol] + H+ [cytosol] + Phosphate [cytosol]

40. L-glutamate transport via ABC system, EC 3.6.3.21
   ATP [cytosol] + L-Glutamate [extracellular space] + H2O [cytosol] → ADP [cytosol] + L-Glutamate [cytosol] + H+ [cytosol] + Phosphate [cytosol]
   Genes: NP_bin_42_GM000547 or NP_bin_42_GM000548 or NP_bin_42_GM000861 or NP_bin_42_GM000862

41. Glycine betaine transport via ABC system
   ATP [cytosol] + Glycine betaine [extracellular space] + H2O [cytosol] → ADP [cytosol] + Glycine betaine [cytosol] + H+ [cytosol] + Phosphate [cytosol]
   Genes: NP_bin_42_GM002079 or NP_bin_42_GM002328

42. Sn-Glycerol 3-phosphate transport via ABC system, EC 3.6.3.20
   ATP [cytosol] + Glycerol 3-phosphate [extracellular space] + H2O [cytosol] → ADP [cytosol] + Glycerol 3-phosphate [cytosol] + H+ [cytosol] + Phosphate [cytosol]
   Genes: NP_bin_42_GM000846

43. Gly-Cys ABC transporters
   ATP [cytosol] + Gly-Cys [extracellular space] + H2O [cytosol] → ADP [cytosol] + Gly-Cys [cytosol] + Phosphate [cytosol]

44. Dipeptide transport via ABC system gly-gln
   ATP [cytosol] + Gly-Gln [extracellular space] + H2O [cytosol] → ADP [cytosol] + Gly-Gln [cytosol] + H+ [cytosol] + Phosphate [cytosol]

45. Tripeptide transport
   ATP [cytosol] + Glycine-glycine-glutamine tripeptide [extracellular space] + H2O [cytosol] → ADP [cytosol] + Glycine-glycine-glutamine tripeptide [cytosol] + H+ [cytosol] + Phosphate [cytosol]

46. Gly-Leu ABC transporters
   ATP [cytosol] + Gly-Leu [extracellular space] + H2O [cytosol] → ADP [cytosol] + Gly-Leu [cytosol] + Phosphate [cytosol]

47. Dipeptide transport via ABC system gly-met
   ATP [cytosol] + Gly-Met [extracellular space] + H2O [cytosol] → ADP [cytosol] + Gly-Met [cytosol] + H+ [cytosol] + Phosphate [cytosol]

48. Gly-Phe ABC transporters
   ATP [cytosol] + Gly-Phe [extracellular space] + H2O [cytosol] → ADP [cytosol] + Gly-Phe [cytosol] + Phosphate [cytosol]

49. Gly-Try ABC transporters
   ATP [cytosol] + Gly-Tyr [extracellular space] + H2O [cytosol] → ADP [cytosol] + Gly-Tyr [cytosol] + Phosphate [cytosol]

50. Glutathione transport
   ATP [cytosol] + Reduced glutathione [extracellular space] + H2O [cytosol] → ADP [cytosol] + Reduced glutathione [cytosol] + H+ [cytosol] + Phosphate [cytosol]
   Genes: NP_bin_42_GM000861

51. H2s transport (diffusion)
   Hydrogen sulfide [cytosol] ⇌ Hydrogen sulfide [extracellular space]
   Genes: none (spontaneous)

52. L-histidine transport via ABC system, EC 3.6.3.21
   ATP [cytosol] + H2O [cytosol] + L-Histidine [extracellular space] → ADP [cytosol] + H+ [cytosol] + L-Histidine [cytosol] + Phosphate [cytosol]
   Genes: NP_bin_42_GM000547 or NP_bin_42_GM000861 or NP_bin_42_GM000862

53. Hydroquinone transport inout via proton symport
   H+ [extracellular space] + Hydroquinone [extracellular space] ⇌ H+ [cytosol] + Hydroquinone [cytosol]

54. L-isoleucine transport via ABC system
   ATP [cytosol] + H2O [cytosol] + L-Isoleucine [extracellular space] → ADP [cytosol] + H+ [cytosol] + L-Isoleucine [cytosol] + Phosphate [cytosol]
   Genes: NP_bin_42_GM000547 or NP_bin_42_GM000861 or NP_bin_42_GM000862 or (NP_bin_42_GM002237 and NP_bin_42_GM002238 and NP_bin_42_GM002239 and NP_bin_42_GM002240 and NP_bin_42_GM002241)

55. Lactose transport via ABC system (import)
   ATP [cytosol] + H2O [cytosol] + Lactose [extracellular space] → ADP [cytosol] + H+ [cytosol] + Lactose [cytosol] + Phosphate [cytosol]

56. L-leucine transport via ABC system
   ATP [cytosol] + H2O [cytosol] + L-Leucine [extracellular space] → ADP [cytosol] + H+ [cytosol] + L-Leucine [cytosol] + Phosphate [cytosol]
   Genes: NP_bin_42_GM000547 or NP_bin_42_GM000861 or NP_bin_42_GM000862 or (NP_bin_42_GM002237 and NP_bin_42_GM002238 and NP_bin_42_GM002239 and NP_bin_42_GM002240 and NP_bin_42_GM002241)

57. Lipoate transport via proton symport
   H+ [extracellular space] + Lipoate [extracellular space] → H+ [cytosol] + Lipoate [cytosol]
   Genes: NP_bin_42_GM001111

58. Laminoribiose transport via ABC-transporter
   ATP [cytosol] + H2O [cytosol] + Laminaribiose [extracellular space] → ADP [cytosol] + H+ [cytosol] + Laminaribiose [cytosol] + Phosphate [cytosol]

59. Tripeptide transport
   ATP [cytosol] + H2O [cytosol] + Lysine-glutamine-glycine tripeptide [extracellular space] → ADP [cytosol] + H+ [cytosol] + Lysine-glutamine-glycine tripeptide [cytosol] + Phosphate [cytosol]

60. Maltose transport via ABC system, EC 3.6.3.19
   ATP [cytosol] + H2O [cytosol] + Maltose [extracellular space] → ADP [cytosol] + H+ [cytosol] + Maltose [cytosol] + Phosphate [cytosol]
   Genes: NP_bin_42_GM000564

61. Mannotetraose transport via ABC transporter
   ATP [cytosol] + H2O [cytosol] + Mannotetraose [extracellular space] → ADP [cytosol] + H+ [cytosol] + Mannotetraose [cytosol] + Phosphate [cytosol]

62. D-methionine transport via ABC system
   ATP [cytosol] + H2O [cytosol] + D-Methionine [extracellular space] → ADP [cytosol] + H+ [cytosol] + D-Methionine [cytosol] + Phosphate [cytosol]
   Genes: NP_bin_42_GM000870

63. L methionine S oxide transport via ABC system
   ATP [cytosol] + H2O [cytosol] + L Methionine S oxide [extracellular space] → ADP [cytosol] + H+ [cytosol] + L Methionine S oxide [cytosol] + Phosphate [cytosol]
   Genes: NP_bin_42_GM000870

64. L-methionine transport via ABC system
   ATP [cytosol] + H2O [cytosol] + L-Methionine [extracellular space] → ADP [cytosol] + H+ [cytosol] + L-Methionine [cytosol] + Phosphate [cytosol]
   Genes: NP_bin_42_GM000547 or NP_bin_42_GM000861 or NP_bin_42_GM000862 or NP_bin_42_GM000870

65. Magnesium transport in/out via permease (no H+)
   Magnesium [cytosol] ⇌ Magnesium [extracellular space]
   Genes: NP_bin_42_GM002336 or NP_bin_42_GM002395

66. Manganese transport via ABC system, EC 3.6.3.35
   ATP [cytosol] + H2O [cytosol] + Manganese [extracellular space] → ADP [cytosol] + H+ [cytosol] + Manganese [cytosol] + Phosphate [cytosol]
   Genes: NP_bin_42_GM001240 or NP_bin_42_GM001275

67. Manganese transport in via proton symport
   H+ [extracellular space] + Manganese [extracellular space] → H+ [cytosol] + Manganese [cytosol]
   Genes: NP_bin_42_GM001878

68. Inorganic diphosphatase (sodium translocation)
   H2O [cytosol] + Sodium [cytosol] + Diphosphate [cytosol] → H+ [cytosol] + Sodium [extracellular space] + 2 Phosphate [cytosol]
   Genes: NP_bin_42_GM000368

69. Propanoyl phosphate transport (transport mechanism unknown - evidence from biolog data)
   Propanoyl phosphate [extracellular space] ⇌ Propanoyl phosphate [cytosol]

70. Tripeptide Opp3 transport
   ATP [cytosol] + H2O [cytosol] + Proline-histidine-glutamine tripeptide [extracellular space] → ADP [cytosol] + H+ [cytosol] + Phosphate [cytosol] + Proline-histidine-glutamine tripeptide [cytosol]
   Genes: NP_bin_42_GM001091 and NP_bin_42_GM002411 and NP_bin_42_GM002412 and NP_bin_42_GM002413

71. L-proline transport via ABC system
   ATP [cytosol] + H2O [cytosol] + L-Proline [extracellular space] → ADP [cytosol] + H+ [cytosol] + Phosphate [cytosol] + L-Proline [cytosol]
   Genes: NP_bin_42_GM000547 or NP_bin_42_GM000861 or NP_bin_42_GM000862

72. Putrescine transport via ABC system, EC 3.6.3.31
   ATP [cytosol] + H2O [cytosol] + Putrescine [extracellular space] → ADP [cytosol] + H+ [cytosol] + Phosphate [cytosol] + Putrescine [cytosol]
   Genes: NP_bin_42_GM000651 or NP_bin_42_GM000846 or (NP_bin_42_GM000651 and NP_bin_42_GM000652 and NP_bin_42_GM000653 and NP_bin_42_GM000654)

73. Raffinose transport in via proton symport
   H+ [extracellular space] + Raffinose [extracellular space] → H+ [cytosol] + Raffinose [cytosol]

74. Riboflavin transport in via proton symport
   H+ [extracellular space] + Riboflavin C17H20N4O6 [extracellular space] → H+ [cytosol] + Riboflavin C17H20N4O6 [cytosol]

75. L-rhamnose transport (ATP-dependent)
   ATP [cytosol] + H2O [cytosol] + L-Rhamnose [extracellular space] → ADP [cytosol] + H+ [cytosol] + Phosphate [cytosol] + L-Rhamnose [cytosol]
   Genes: NP_bin_42_GM002412 and NP_bin_42_GM002413

76. Tripeptide transport
   ATP [cytosol] + H2O [cytosol] + Serine-glutamine-glycine tripeptide [extracellular space] → ADP [cytosol] + H+ [cytosol] + Phosphate [cytosol] + Serine-glutamine-glycine tripeptide [cytosol]
   Genes: NP_bin_42_GM001091 and NP_bin_42_GM002411 and NP_bin_42_GM002412 and NP_bin_42_GM002413

77. Spermidine transport via ABC system, EC 3.6.3.31
   ATP [cytosol] + H2O [cytosol] + Spermidine [extracellular space] → ADP [cytosol] + H+ [cytosol] + Phosphate [cytosol] + Spermidine [cytosol]
   Genes: NP_bin_42_GM000651 or NP_bin_42_GM000653 or NP_bin_42_GM000846

78. Sulfate transport via ABC system, EC 3.6.3.25
   ATP [cytosol] + H2O [cytosol] + Sulfate [extracellular space] → ADP [cytosol] + H+ [cytosol] + Phosphate [cytosol] + Sulfate [cytosol]
   Genes: NP_bin_42_GM000809 or NP_bin_42_GM000846 or NP_bin_42_GM001916

79. Taurine transport via ABC system, EC 3.6.3.36
   ATP [cytosol] + H2O [cytosol] + Taurine [extracellular space] → ADP [cytosol] + H+ [cytosol] + Phosphate [cytosol] + Taurine [cytosol]
   Genes: NP_bin_42_GM000755 and NP_bin_42_GM000756 and NP_bin_42_GM000757

80. Thiamine transport via ABC system
   ATP [cytosol] + H2O [cytosol] + Thiamin [extracellular space] → ADP [cytosol] + H+ [cytosol] + Phosphate [cytosol] + Thiamin [cytosol]
   Genes: NP_bin_42_GM001022

81. Uracil transport in via proton symport
   H+ [extracellular space] + Uracil [extracellular space] → H+ [cytosol] + Uracil [cytosol]
   Genes: NP_bin_42_GM002533

82. L-valine transport via ABC system
   ATP [cytosol] + H2O [cytosol] + L-Valine [extracellular space] → ADP [cytosol] + H+ [cytosol] + Phosphate [cytosol] + L-Valine [cytosol]
   Genes: NP_bin_42_GM000547 or NP_bin_42_GM000861 or NP_bin_42_GM000862 or (NP_bin_42_GM002237 and NP_bin_42_GM002238 and NP_bin_42_GM002239 and NP_bin_42_GM002240 and NP_bin_42_GM002241)

83. Xylotriose ABC transport
   ATP [cytosol] + H2O [cytosol] + Xylotriose [extracellular space] → ADP [cytosol] + H+ [cytosol] + Phosphate [cytosol] + Xylotriose [cytosol]

84. Oligo-xylan ABC transport
   ATP [cytosol] + H2O [cytosol] + Xylan (4 backbone units, 1 glcur side chain) [extracellular space] → ADP [cytosol] + H+ [cytosol] + Phosphate [cytosol] + Xylan (4 backbone units, 1 glcur side chain) [cytosol]
   Genes: NP_bin_42_GM002413

85. Xylobiose ABC transport
   ATP [cytosol] + H2O [cytosol] + Xylobiose [extracellular space] → ADP [cytosol] + H+ [cytosol] + Phosphate [cytosol] + Xylobiose [cytosol]

86. D-xylose transport via ABC system
   ATP [cytosol] + H2O [cytosol] + D-Xylose [extracellular space] → ADP [cytosol] + H+ [cytosol] + Phosphate [cytosol] + D-Xylose [cytosol]
   Genes: NP_bin_42_GM001755 or NP_bin_42_GM002413

87. ADD_xyl
   Diphosphate [extracellular space] + H+ [extracellular space] → Diphosphate [cytosol] + H+ [cytosol]

88. PIexchange
   Phosphate [extracellular space] ⇌ Phosphate [cytosol]

89. Acetoin transport via ABC system
   R Acetoin [extracellular space] + ATP [cytosol] + H2O [cytosol] → R Acetoin [cytosol] + ADP [cytosol] + H+ [cytosol] + Phosphate [cytosol]
   Genes: NP_bin_42_GM001414 or (NP_bin_42_GM000085 and NP_bin_42_GM000258)

90. Acetoin efflux  via ABC system
   R Acetoin [cytosol] + ATP [cytosol] + H2O [cytosol] → R Acetoin [extracellular space] + ADP [cytosol] + H+ [cytosol] + Phosphate [cytosol]
   Genes: NP_bin_42_GM000085 and NP_bin_42_GM000258

91. Choline transport via ABC system
   ATP [cytosol] + Choline [extracellular space] + H2O [cytosol] → ADP [cytosol] + Choline [cytosol] + H+ [cytosol] + Phosphate [cytosol]
   Genes: NP_bin_42_GM002079 or NP_bin_42_GM002328

92. T00114b
   ATP [cytosol] + Choline [cytosol] + H2O [cytosol] → ADP [cytosol] + Choline [extracellular space] + H+ [cytosol] + Phosphate [cytosol]

93. Cobalt (Co+2) transport via diffusion (extracellular to cytoplasm)
   Co2+ [cytosol] ⇌ Co2+ [extracellular space]
   Genes: NP_bin_42_GM002395

94. Cobalt transport via ABC system
   ATP [cytosol] + Co2+ [extracellular space] + H2O [cytosol] → ADP [cytosol] + Co2+ [cytosol] + H+ [cytosol] + Phosphate [cytosol]
   Genes: NP_bin_42_GM001022 or (NP_bin_42_GM001725 and NP_bin_42_GM001726 and NP_bin_42_GM001727)

95. D-ribose transport via ABC system, EC 3.6.3.17
   ATP [cytosol] + H2O [cytosol] + D-Ribose [extracellular space] → ADP [cytosol] + H+ [cytosol] + Phosphate [cytosol] + D-Ribose [cytosol]
   Genes: NP_bin_42_GM001755 or NP_bin_42_GM001893

96. D ribose transport out via ABC system
   ATP [cytosol] + H2O [cytosol] + D-Ribose [cytosol] → ADP [cytosol] + H+ [cytosol] + Phosphate [cytosol] + D-Ribose [extracellular space]
   Genes: NP_bin_42_GM001755

97. Zinc transport out via antiport
   H+ [extracellular space] + Potassium [extracellular space] + Zinc [cytosol] → H+ [cytosol] + Potassium [cytosol] + Zinc [extracellular space]

98. Zinc transport via ABC system, EC 3.6.3.5
   ATP [cytosol] + H2O [cytosol] + Zinc [extracellular space] → ADP [cytosol] + H+ [cytosol] + Phosphate [cytosol] + Zinc [cytosol]
   Genes: NP_bin_42_GM001240 or NP_bin_42_GM002285

Subsystem: Transport